One subsystem of KBase model GCF_000300235.2, a genome-scale metabolic model of Thalassospira xiamenensis M-5 = DSM 17429: 3 reactions and 2 genes.
The model file names no subsystems; reactions are grouped by the subsystem or pathway that their identifiers have in BiGG, VMH, KEGG or MetaCyc, so a group may be only a fragment of its pathway.

reaction | equation | compartment | EC | gene rule | PMID
L-lysine carboxy-lyase (cadaverine-forming) | L-Lysine + H+ -> CO2 + Cadaverine | cytosol | 4.1.1.18 | TH3_RS10220 | -
6-Amino-2-oxohexanoate cyclation | 2-Oxo-6-aminocaproate -> H2O + H+ + delta1-Piperideine-2-carboxylate | cytosol | - | - | -
Butanoyl-CoA:(acceptor) 2,3-oxidoreductase | NADH + H+ + Crotonyl-CoA -> NAD + Butyryl-CoA | cytosol | 1.3.1.44, 1.3.8.1 | TH3_RS18780 | -

Genes: TH3_RS10220, TH3_RS18780

Subsystem: Lysine degradation